One subsystem of model (cnapy-org/CNApy-projects), a genome-scale metabolic model of Escherichia coli str. K-12 substr. MG1655: 2 reactions.
The model file names no subsystems; reactions are grouped by the subsystem or pathway that their identifiers have in BiGG, VMH, KEGG or MetaCyc, so a group may be only a fragment of its pathway.

Boundary reactions, extracellular space, closed by default: L-Malate.
Boundary reactions, extracellular space, leaves the system: Pyruvate.

Subsystem: C4 photosynthetic carbon assimilation cycle, NADP-ME type